Pathway: Purine metabolism - Taylorella equigenitalis ATCC 35865
KEGG pathway tea00230
Organism: Taylorella equigenitalis ATCC 35865 (Prokaryotes > Bacteria > Betaproteobacteria > Taylorella)
Projected from a reference pathway through KEGG orthologs, so not all of it need apply to this organism.
Class: Metabolism > Nucleotide metabolism

De novo purine biosynthesis, PRPP + glutamine => IMP (module M00048, complete in this genome):
Step 1: 5-Phospho-alpha-D-ribose 1-diphosphate + L-Glutamine => 5-Phosphoribosylamine. 5-Phosphoribosylamine + Diphosphate + L-Glutamate <=> L-Glutamine + 5-Phospho-alpha-D-ribose 1-diphosphate + H2O (R01072, EC 2.4.2.14). Catalysed by amidophosphoribosyltransferase: purF (KUI_0788).
Step 2: 5-Phosphoribosylamine => 5'-Phosphoribosylglycinamide. ATP + 5-Phosphoribosylamine + Glycine <=> ADP + Orthophosphate + 5'-Phosphoribosylglycinamide (R04144, EC 6.3.4.13). Catalysed by phosphoribosylamine---glycine ligase: purD (KUI_0533).
Step 3: 5'-Phosphoribosylglycinamide => 5'-Phosphoribosyl-N-formylglycinamide. 10-Formyltetrahydrofolate + 5'-Phosphoribosylglycinamide <=> Tetrahydrofolate + 5'-Phosphoribosyl-N-formylglycinamide (R04325, EC 2.1.2.2). Catalysed by phosphoribosylglycinamide formyltransferase 1: purN (KUI_1047).
Step 4: 5'-Phosphoribosyl-N-formylglycinamide => 2-(Formamido)-N1-(5'-phosphoribosyl)acetamidine. ATP + 5'-Phosphoribosyl-N-formylglycinamide + L-Glutamine + H2O <=> ADP + Orthophosphate + 2-(Formamido)-N1-(5'-phosphoribosyl)acetamidine + L-Glutamate (R04463, EC 6.3.5.3). Catalysed by phosphoribosylformylglycinamidine synthase: KUI_0674.
Step 5: 2-(Formamido)-N1-(5'-phosphoribosyl)acetamidine => Aminoimidazole ribotide. ATP + 2-(Formamido)-N1-(5'-phosphoribosyl)acetamidine <=> ADP + Orthophosphate + Aminoimidazole ribotide (R04208, EC 6.3.3.1). Catalysed by phosphoribosylformylglycinamidine cyclo-ligase: purM (KUI_1255).
Step 6: Aminoimidazole ribotide => 5-Carboxyamino-1-(5-phospho-D-ribosyl)imidazole. ATP + Aminoimidazole ribotide + HCO3- <=> ADP + Orthophosphate + 5-Carboxyamino-1-(5-phospho-D-ribosyl)imidazole (R07404, EC 6.3.4.18). Catalysed by 5-(carboxyamino)imidazole ribonucleotide synthase: purK (KUI_1336).
Step 7: 5-Carboxyamino-1-(5-phospho-D-ribosyl)imidazole <=> 1-(5-Phospho-D-ribosyl)-5-amino-4-imidazolecarboxylate (R07405, EC 5.4.99.18). Catalysed by 5-(carboxyamino)imidazole ribonucleotide mutase: purE (KUI_1337).
Step 8: 1-(5-Phospho-D-ribosyl)-5-amino-4-imidazolecarboxylate <=> 1-(5'-Phosphoribosyl)-5-amino-4-(N-succinocarboxamide)-imidazole. ATP + 1-(5-Phospho-D-ribosyl)-5-amino-4-imidazolecarboxylate + L-Aspartate <=> ADP + Orthophosphate + 1-(5'-Phosphoribosyl)-5-amino-4-(N-succinocarboxamide)-imidazole (R04591, EC 6.3.2.6). Catalysed by phosphoribosylaminoimidazole-succinocarboxamide synthase: purC (KUI_1338).
Step 9: 1-(5'-Phosphoribosyl)-5-amino-4-(N-succinocarboxamide)-imidazole <=> 1-(5'-Phosphoribosyl)-5-amino-4-imidazolecarboxamide. 1-(5'-Phosphoribosyl)-5-amino-4-(N-succinocarboxamide)-imidazole <=> Fumarate + 1-(5'-Phosphoribosyl)-5-amino-4-imidazolecarboxamide (R04559, EC 4.3.2.2). Catalysed by adenylosuccinate lyase: purB (KUI_0540).
Step 10: 1-(5'-Phosphoribosyl)-5-amino-4-imidazolecarboxamide => 1-(5'-Phosphoribosyl)-5-formamido-4-imidazolecarboxamide. 10-Formyltetrahydrofolate + 1-(5'-Phosphoribosyl)-5-amino-4-imidazolecarboxamide <=> Tetrahydrofolate + 1-(5'-Phosphoribosyl)-5-formamido-4-imidazolecarboxamide (R04560, EC 2.1.2.3). Catalysed by phosphoribosylaminoimidazolecarboxamide formyltransferase / IMP cyclohydrolase: purH (KUI_1274).
Step 11: 1-(5'-Phosphoribosyl)-5-formamido-4-imidazolecarboxamide <=> IMP. IMP + H2O <=> 1-(5'-Phosphoribosyl)-5-formamido-4-imidazolecarboxamide (R01127, EC 3.5.4.10). Catalysed by phosphoribosylaminoimidazolecarboxamide formyltransferase / IMP cyclohydrolase: purH.

Guanine ribonucleotide biosynthesis, IMP => GDP,GTP (module M00050, complete in this genome):
Step 1: IMP => Xanthosine 5'-phosphate. IMP + NAD+ + H2O <=> Xanthosine 5'-phosphate + NADH + H+ (R01130, EC 1.1.1.205). Catalysed by IMP dehydrogenase: guaB (KUI_0675).
Step 2: Xanthosine 5'-phosphate => GMP. ATP + Xanthosine 5'-phosphate + Ammonia <=> AMP + Diphosphate + GMP (R01230, EC 6.3.5.2). Catalysed by GMP synthase (glutamine-hydrolysing): guaA (KUI_0677). Alternatively: ATP + Xanthosine 5'-phosphate + L-Glutamine + H2O <=> AMP + Diphosphate + GMP + L-Glutamate (R01231, EC 6.3.5.2). Catalysed by GMP synthase (glutamine-hydrolysing): guaA.
Step 3: GMP <=> GDP. ATP + GMP <=> ADP + GDP (R00332, EC 2.7.4.8). Catalysed by guanylate kinase: gmk (KUI_0712).
Step 4: GDP <=> GTP. ATP + GDP <=> ADP + GTP (R00330, EC 2.7.4.6). Catalysed by nucleoside-diphosphate kinase: ndk (KUI_0926).

Adenine ribonucleotide biosynthesis, IMP => ADP,ATP (module M00049, complete in this genome):
Step 1: IMP => N6-(1,2-Dicarboxyethyl)-AMP. GTP + IMP + L-Aspartate <=> GDP + Orthophosphate + N6-(1,2-Dicarboxyethyl)-AMP (R01135, EC 6.3.4.4). Catalysed by adenylosuccinate synthase: purA (KUI_0914).
Step 2: N6-(1,2-Dicarboxyethyl)-AMP => AMP. N6-(1,2-Dicarboxyethyl)-AMP <=> Fumarate + AMP (R01083, EC 4.3.2.2). Catalysed by adenylosuccinate lyase: purB.
Step 3: AMP <=> ADP. ATP + AMP <=> 2 ADP (R00127, EC 2.7.4.3). Catalysed by adenylate kinase: adk (KUI_0764).
Step 4: ADP <=> ATP. ATP + NDP <=> ADP + Nucleoside triphosphate (R00331, EC 2.7.4.6). Catalysed by nucleoside-diphosphate kinase: ndk.

Deoxyribonucleotide biosynthesis, ADP/GDP/CDP/UDP => dATP/dGTP/dCTP/dUTP (module M00053, complete in this genome):
Step 1: ADP => dADP. dADP + Thioredoxin disulfide + H2O <=> Thioredoxin + ADP (R02017, EC 1.17.4.1). Catalysed by ribonucleoside-diphosphate reductase alpha chain: nrdA (KUI_0882); ribonucleoside-diphosphate reductase beta chain: nrdB (KUI_0881).
Step 2: dADP <=> dATP. ATP + dADP <=> ADP + dATP (R01137, EC 2.7.4.6). Catalysed by nucleoside-diphosphate kinase: ndk.
Step 3: New starting compound: GDP => dGDP. dGDP + Thioredoxin disulfide + H2O <=> GDP + Thioredoxin (R02019, EC 1.17.4.1). Catalysed by ribonucleoside-diphosphate reductase alpha chain: nrdA; ribonucleoside-diphosphate reductase beta chain: nrdB.
Step 4: dGDP <=> dGTP. ATP + dGDP <=> ADP + dGTP (R01857, EC 2.7.4.6). Catalysed by nucleoside-diphosphate kinase: ndk.
Step 5: New starting compound: CDP => dCDP. dCDP + Thioredoxin disulfide + H2O <=> Thioredoxin + CDP (R02024, EC 1.17.4.1). Catalysed by ribonucleoside-diphosphate reductase alpha chain: nrdA; ribonucleoside-diphosphate reductase beta chain: nrdB.
Step 6: dCDP => dCTP. ATP + dCDP <=> ADP + dCTP (R02326, EC 2.7.4.6). Catalysed by nucleoside-diphosphate kinase: ndk.
Step 7: New starting compound: UDP => dUDP. dUDP + Thioredoxin disulfide + H2O <=> Thioredoxin + UDP (R02018, EC 1.17.4.1). Catalysed by ribonucleoside-diphosphate reductase alpha chain: nrdA; ribonucleoside-diphosphate reductase beta chain: nrdB.
Step 8: dUDP => dUTP. ATP + dUDP <=> ADP + dUTP (R02331, EC 2.7.4.6). Catalysed by nucleoside-diphosphate kinase: ndk.

Further reactions:
IMP => Inosine. IMP + H2O <=> Inosine + Orthophosphate (R01126, EC 3.1.3.5). Catalysed by 5'/3'-nucleotidase: surE (KUI_0944).
AMP => Adenosine. AMP + H2O <=> Adenosine + Orthophosphate (R00183, EC 3.1.3.5). Catalysed by 5'/3'-nucleotidase: surE.
GMP => Guanosine. GMP + H2O <=> Guanosine + Orthophosphate (R01227, EC 3.1.3.5). Catalysed by 5'/3'-nucleotidase: surE.
D-Ribose 5-phosphate => 5-Phospho-alpha-D-ribose 1-diphosphate. ATP + D-Ribose 5-phosphate <=> AMP + 5-Phospho-alpha-D-ribose 1-diphosphate (R01049, EC 2.7.6.1). Catalysed by ribose-phosphate pyrophosphokinase: prs (KUI_0351).
1-(5'-Phosphoribosyl)-5-amino-4-imidazolecarboxamide <=> 5-Amino-4-imidazolecarboxyamide. 1-(5'-Phosphoribosyl)-5-amino-4-imidazolecarboxamide + Diphosphate <=> 5-Amino-4-imidazolecarboxyamide + 5-Phospho-alpha-D-ribose 1-diphosphate (R04378, EC 2.4.2.7). Catalysed by adenine phosphoribosyltransferase: apt (KUI_0259).
dAMP <=> dADP. ATP + dAMP <=> ADP + dADP (R01547, EC 2.7.4.3). Catalysed by adenylate kinase: adk.
dAMP <=> Deoxyadenosine. dAMP + H2O <=> Deoxyadenosine + Orthophosphate (R02088, EC 3.1.3.5). Catalysed by 5'/3'-nucleotidase: surE.
AMP <=> Adenine. AMP + Diphosphate <=> Adenine + 5-Phospho-alpha-D-ribose 1-diphosphate (R00190, EC 2.4.2.7). Catalysed by adenine phosphoribosyltransferase: apt.
Adenosine <=> AMP. ATP + Adenosine <=> ADP + AMP (R00185, EC 2.7.1.20). Catalysed by adenosine kinase: adoK (KUI_1394).
Xanthosine 5'-phosphate => Xanthosine. Xanthosine 5'-phosphate + H2O <=> Xanthosine + Orthophosphate (R02719, EC 3.1.3.5). Catalysed by 5'/3'-nucleotidase: surE.
P1,P4-Bis(5'-adenosyl)tetraphosphate => ADP. P1,P4-Bis(5'-adenosyl)tetraphosphate + H2O <=> 2 ADP (R00125, EC 3.6.1.41). Catalysed by bis(5'-nucleosyl)-tetraphosphatase (symmetrical): apaH (KUI_1402).
dGTP => dGMP. dGTP + H2O <=> dGMP + Diphosphate (R01855, EC 3.6.1.-). Catalysed by XTP/dITP diphosphohydrolase: KUI_1069.
dGMP <=> Deoxyguanosine. dGMP + H2O <=> Deoxyguanosine + Orthophosphate (R01968, EC 3.1.3.5). Catalysed by 5'/3'-nucleotidase: surE.
dGMP <=> dGDP. ATP + dGMP <=> ADP + dGDP (R02090, EC 2.7.4.8). Catalysed by guanylate kinase: gmk.
N6-Succino-2-amino-2'-deoxyadenylate => dZMP. N6-Succino-2-amino-2'-deoxyadenylate <=> dZMP + Fumarate (R12851, EC 4.3.2.2). Catalysed by adenylosuccinate lyase: purB.
dZMP => dZDP. dZMP + ATP <=> dZDP + ADP (R12852, EC 2.7.4.8). Catalysed by guanylate kinase: gmk.
dZDP => dZTP. dZDP + ATP <=> dZTP + ADP (R12853, EC 2.7.4.6). Catalysed by nucleoside-diphosphate kinase: ndk.
dGTP => Deoxyguanosine. dGTP + H2O <=> Deoxyguanosine + Triphosphate (R01856, EC 3.1.5.1). Catalysed by dGTPase: KUI_1495.
GTP => Guanosine 3'-diphosphate 5'-triphosphate. ATP + GTP <=> AMP + Guanosine 3'-diphosphate 5'-triphosphate (R00429, EC 2.7.6.5). Catalysed by GTP pyrophosphokinase: relA (KUI_0487); GTP diphosphokinase / guanosine-3',5'-bis(diphosphate) 3'-diphosphatase: spoT (KUI_0710).
Guanosine 3'-diphosphate 5'-triphosphate <=> Guanosine 3',5'-bis(diphosphate). Guanosine 3'-diphosphate 5'-triphosphate + H2O <=> Guanosine 3',5'-bis(diphosphate) + Orthophosphate (R03409, EC 3.6.1.11, 3.6.1.40). Catalysed by exopolyphosphatase / guanosine-5'-triphosphate,3'-diphosphate pyrophosphatase: ppx (KUI_1225).
Guanosine 3',5'-bis(diphosphate) <=> GDP. Guanosine 3',5'-bis(diphosphate) + H2O <=> GDP + Diphosphate (R00336, EC 3.1.7.2). Catalysed by GTP diphosphokinase / guanosine-3',5'-bis(diphosphate) 3'-diphosphatase: spoT; guanosine-3',5'-bis(diphosphate) 3'-pyrophosphohydrolase: KUI_1168.
IDP <=> ITP. ATP + IDP <=> ADP + ITP (R00722, EC 2.7.4.6). Catalysed by nucleoside-diphosphate kinase: ndk.
ITP => IMP. ITP + H2O <=> IMP + Diphosphate (R00720, EC 3.6.1.66). Catalysed by XTP/dITP diphosphohydrolase: KUI_1069.
alpha-D-Ribose 1-phosphate <=> D-Ribose 5-phosphate (R01057, EC 5.4.2.2). Catalysed by phosphomannomutase / phosphoglucomutase: KUI_0345.
XTP => Xanthosine 5'-phosphate. XTP + H2O <=> Xanthosine 5'-phosphate + Diphosphate (R02720, EC 3.6.1.66). Catalysed by XTP/dITP diphosphohydrolase: KUI_1069.
dIDP <=> dITP. ATP + dIDP <=> ADP + dITP (R03530, EC 2.7.4.6). Catalysed by nucleoside-diphosphate kinase: ndk.
dITP => 2'-Deoxyinosine 5'-phosphate. dITP + H2O <=> 2'-Deoxyinosine 5'-phosphate + Diphosphate (R03531, EC 3.6.1.66). Catalysed by XTP/dITP diphosphohydrolase: KUI_1069.
3'-AMP => Adenosine. 3'-AMP + H2O <=> Adenosine + Orthophosphate (R01562, EC 3.1.3.6). Catalysed by 5'/3'-nucleotidase: surE.
Guanosine 3'-phosphate => Guanosine. Guanosine 3'-phosphate + H2O <=> Guanosine + Orthophosphate (R02148, EC 3.1.3.6). Catalysed by 5'/3'-nucleotidase: surE.

Modules complete in this genome:
De novo purine biosynthesis, PRPP + glutamine => IMP (M00048)
Adenine ribonucleotide biosynthesis, IMP => ADP,ATP (M00049)
Guanine ribonucleotide biosynthesis, IMP => GDP,GTP (M00050)
Deoxyribonucleotide biosynthesis, ADP/GDP/CDP/UDP => dATP/dGTP/dCTP/dUTP (M00053)
PRPP biosynthesis, ribose-5P => PRPP (M00005)
